Genome-scale model of Yarrowia lipolytica W29 (yhong075-sketch/iyali26_gem): Model specific
Organism: Yarrowia lipolytica
16 reactions.

1. lipid pseudoreaction (R1371)
   5.6e-05 14-demethyllanosterol + 0.000125 ergosta-5,7,22,24(28)-tetraen-3beta-ol + 1.5e-05 zymosterol + 9.6e-05 episterol + 0.000114 fecosterol + 3.2e-05 lanosterol + 0.0056 ergosterol + 0.000417 complex sphingolipid + 0.001583 1-phosphatidyl-1D-myo-inositol + 0.000812 ergosterol ester + 0.000206 fatty acid + 0.00039 phosphatidyl-L-serine + 0.00288 phosphatidylcholine + 0.000697 phosphatidylethanolamine + 0.000781 triglyceride -> lipid  (cytoplasm) Closed in the default model.

2. yeast 5 biomass pseudoreaction (R1372)
   0.00180976 H2O + 8.179e-06 L-glutamate + 1.52593e-06 L-methionine + 1.55645e-06 AMP + 1.09562e-07 dAMP + 1.55645e-06 GMP + 1.52593e-06 CMP + 1.08952e-05 L-alanine + 8.179e-06 L-glutamine + 0.00180976 ATP + 2.04475e-06 UMP + 5.24921e-06 L-aspartate + 9.91857e-06 L-glycine + 7.14137e-07 trehalose + 4.15054e-06 L-arginine + 5.24921e-06 L-asparagine + 7.75174e-06 L-serine + 1.30925e-06 L-cysteine + 7.41604e-08 dCMP + 7.41604e-08 dGMP + 1.09562e-07 dTMP + 1.58392e-05 glycogen + 2.2889e-06 L-histidine + 5.24921e-06 L-isoleucine + 3.93691e-06 L-proline + 6.01218e-06 L-threonine + 8.54523e-07 L-tryptophan + 7.62967e-06 L-leucine + 7.29396e-06 L-lysine + 3.47913e-06 L-phenylalanine + 2.74668e-08 riboflavin + 6.10373e-07 sulphate + 2.94505e-06 L-tyrosine + 7.8433e-06 L-valine + 3.47913e-05 (1-3)-beta-D-glucan + 2.50558e-05 mannan + 3.05187e-05 lipid -> 0.00179145 H+_p+1 + 0.00180976 phosphate + 0.00180976 ADP + 3.05187e-05 biomass  (cytoplasm)

3. yeast 6 biomass pseudoreaction (R1387)
   1.1348 (1-6)-beta-D-glucan [endosome] + 59.276 H2O [cytoplasm] + 0.046 AMP [cytoplasm] + 0.0036 dAMP [cytoplasm] + 0.046 GMP [cytoplasm] + 0.0447 CMP [cytoplasm] + 59.276 ATP [cytoplasm] + 0.0599 UMP [cytoplasm] + 0.4588 Ala-tRNA(Ala) [cytoplasm] + 0.0234 trehalose [cytoplasm] + 0.1607 Arg-tRNA(Arg) [cytoplasm] + 0.1017 Asn-tRNA(Asn) [cytoplasm] + 0.2975 Asp-tRNA(Asp) [cytoplasm] + 0.0066 Cys-tRNA(Cys) [cytoplasm] + 0.0024 dCMP [cytoplasm] + 0.0024 dGMP [cytoplasm] + 0.0036 dTMP [cytoplasm] + 0.5185 glycogen [cytoplasm] + 0.1054 Gln-tRNA(Gln) [cytoplasm] + 0.3018 Glu-tRNA(Glu) [cytoplasm] + 0.2904 Gly-tRNA(Gly) [cytoplasm] + 0.0663 His-tRNA(His) [cytoplasm] + 0.1927 Ile-tRNA(Ile) [cytoplasm] + 0.2964 Leu-tRNA(Leu) [cytoplasm] + 0.2862 Lys-tRNA(Lys) [cytoplasm] + 0.0507 Met-tRNA(Met) [cytoplasm] + 0.1339 Phe-tRNA(Phe) [cytoplasm] + 0.1647 Pro-tRNA(Pro) [cytoplasm] + 0.00099 riboflavin [cytoplasm] + 0.1854 Ser-tRNA(Ser) [cytoplasm] + 0.02 sulphate [cytoplasm] + 0.1914 Thr-tRNA(Thr) [cytoplasm] + 0.0284 Trp-tRNA(Trp) [cytoplasm] + 0.102 Tyr-tRNA(Tyr) [cytoplasm] + 0.2646 Val-tRNA(Val) [cytoplasm] + 1.1348 (1-3)-beta-D-glucan [cytoplasm] + 0.8079 mannan [cytoplasm] + lipid [cytoplasm] -> 59.305 H+_p+1 [cytoplasm] + 58.7 phosphate [cytoplasm] + 59.276 ADP [cytoplasm] + 0.4588 tRNA(Ala) [cytoplasm] + 0.1607 tRNA(Arg) [cytoplasm] + 0.1017 tRNA(Asn) [cytoplasm] + 0.2975 tRNA(Asp) [cytoplasm] + 0.0066 tRNA(Cys) [cytoplasm] + 0.1054 tRNA(Gln) [cytoplasm] + 0.3018 tRNA(Glu) [cytoplasm] + 0.2904 tRNA(Gly) [cytoplasm] + 0.0663 tRNA(His) [cytoplasm] + 0.1927 tRNA(Ile) [cytoplasm] + 0.2964 tRNA(Leu) [cytoplasm] + 0.2862 tRNA(Lys) [cytoplasm] + 0.0507 tRNA(Met) [cytoplasm] + 0.1339 tRNA(Phe) [cytoplasm] + 0.1647 tRNA(Pro) [cytoplasm] + 0.1854 tRNA(Ser) [cytoplasm] + 0.1914 tRNA(Thr) [cytoplasm] + 0.0284 tRNA(Trp) [cytoplasm] + 0.102 tRNA(Tyr) [cytoplasm] + 0.2646 tRNA(Val) [cytoplasm] + biomass [cytoplasm] Closed in the default model.

4. Amino acid composition (xAMINOACID)
   0.316 L-glutamate + 0.148 L-methionine + 0.388 L-alanine + 0.316 L-glutamine + 0.259 L-aspartate + 0.283 L-glycine + 0.229 L-arginine + 0.259 L-asparagine + 0.269 L-serine + 0.047 L-cysteine + 0.148 L-histidine + 0.21 L-isoleucine + 0.225 L-proline + 0.292 L-threonine + 0.047 L-tryptophan + 0.421 L-leucine + 0.334 L-lysine + 0.229 L-phenylalanine + 0.148 L-tyrosine + 0.292 L-valine -> protein  (cytoplasm)

5. xBIOMASS
   86.7881 H2O + 0.0757 AMP + 0.0383 dAMP + 0.093 GMP + 0.0578 CMP + 86.7881 ATP + 0.0623 UMP + 0.0032 trehalose + 0.4068 chitin + 0.0377 dCMP + 0.0377 dGMP + 0.0383 dTMP + 0.4415 (1-3)-beta-D-glucan + 0.1104 mannan + protein + lipids -> 86.7881 H+_p+1 + 86.7881 phosphate + 86.7881 ADP + biomass  (cytoplasm)

6. Non-growth associated maintenance (NGAM) (xMAINTENANCE)
   ATP + H2O -> phosphate + ADP  (cytoplasm)

7. Acyl-CoAs pool (xPOOL_AC_EM)
   0.472255 oleoyl-CoA + 0.002751 lauroyl-CoA + 0.001834 myristoyl-CoA + 0.17423 palmitoyl-CoA + 0.038514 stearoyl-CoA + 0.182483 linoleoyl-CoA + 0.078933 palmitoleoyl-CoA <-> 0.951 acyl-CoA  (endosomal membrane)

8. Acyl-CoAs pool (xPOOL_AC_LP)
   0.002751 lauroyl-CoA + 0.001834 myristoyl-CoA + 0.17423 palmitoyl-CoA + 0.038514 stearoyl-CoA + 0.472255 oleoyl-CoA + 0.182483 linoleoyl-CoA + 0.078933 palmitoleoyl-CoA <-> 0.951 acyl-CoA  (lipid particle)

9. Acyl-CoAs pool (xPOOL_AC_MM)
   0.472255 oleoyl-CoA + 0.002751 lauroyl-CoA + 0.001834 myristoyl-CoA + 0.17423 palmitoyl-CoA + 0.038514 stearoyl-CoA + 0.182483 linoleoyl-CoA + 0.078933 palmitoleoyl-CoA <-> 0.951 acyl-CoA  (mitochondrial membrane)

10. Fatty acids pool (xPOOL_FA_EM)
   0.003 laurate + 0.002 myristate + 0.19 palmitate + 0.042 stearate + 0.515 oleate + 0.199 linoleate <-> 0.951 fatty acid  (endosomal membrane)

11. Fatty acids pool (xPOOL_FA_EN)
   0.515 oleate + 0.19 palmitate + 0.042 stearate + 0.003 laurate + 0.002 myristate + 0.199 linoleate <-> 0.951 fatty acid  (endosome)

12. Fatty acids pool (xPOOL_FA_LP)
   0.003 laurate + 0.002 myristate + 0.19 palmitate + 0.042 stearate + 0.515 oleate + 0.199 linoleate <-> 0.951 fatty acid  (lipid particle)

13. Lipids pool (xLIPID)
   21.176 ergosterol [cytoplasm] + 0.1 ergosteryl palmitoleate [lipid particle] + 0.305 ergosteryl oleate [lipid particle] + 1.967 phosphatidyl-L-serine [endosomal membrane] + 12.51 triglyceride [lipid particle] + 3.152 fatty acid [lipid particle] + 3.6 1-phosphatidyl-1D-myo-inositol [endosomal membrane] + 0.842 cardiolipin [mitochondrial membrane] + 10.101 phosphatidylethanolamine [lipid particle] + 14.24 phosphatidylcholine [lipid particle] + 3.399 phosphatidate [lipid particle] -> 1000 lipids [cytoplasm]

14. Fatty acids pool (xPOOL_FA_MI)
   0.003 laurate + 0.002 myristate + 0.19 palmitate + 0.042 stearate + 0.515 oleate + 0.199 linoleate <-> 0.951 fatty acid  (mitochondria)

15. Fatty acids pool (xPOOL_FA_MM)
   0.19 palmitate + 0.042 stearate + 0.003 laurate + 0.002 myristate + 0.515 oleate + 0.199 linoleate <-> 0.951 fatty acid  (mitochondrial membrane)

Boundary reactions, cytoplasm, leaves the system: biomass.